One subsystem of SRR9275157.asm1 (Gibbons-Lab/2021_microbiome_course_data), a genome-scale metabolic model of an organism or community that the file does not name: 10 reactions and 7 genes.
The model file names no subsystems; reactions are grouped by the subsystem or pathway that their identifiers have in BiGG, VMH, KEGG or MetaCyc, so a group may be only a fragment of its pathway.

1. DGTP:pyruvate 2-O-phosphotransferase, cytosol, EC 2.7.1.40
   DGDP + H+ + Phosphoenolpyruvate -> DGTP + Pyruvate  (cytosol)
   Genes: k141_168_43

2. ANTDR
   ATP + Reduced FMN -> DATP + FMN C17H19N4O9P + H2O  (cytosol)
   Genes: k141_182_40

3. AP3S
   ADP + ATP + 4 H+ -> P1,P3-Bis(5-adenosyl) triphosphate + Diphosphate  (cytosol)
   Genes: k141_118_27

4. TPHAP
   H2O + P1,P3-Bis(5-adenosyl) triphosphate -> ADP + AMP + 5 H+  (cytosol)

5. Deoxyguanosine kinase, EC 2.7.1.113, 2.7.1.145, 2.7.1.74
   ATP + Deoxyguanosine -> ADP + DGMP + H+  (cytosol)
   Genes: k141_182_50

6. GDPDPKE
   ATP + GTP + 6 H+ -> AMP + PppGpp  (cytosol)
   Genes: k141_64_13

7. PPGPPDPE
   H2O + PppGpp -> GTP + 7 H+ + Diphosphate  (cytosol)
   Genes: k141_64_13

8. Nucleoside diphosphate kinase  ATPIDP, EC 2.7.4.6
   ATP + IDP <-> ADP + ITP  (cytosol)
   Genes: k141_182_11 or k141_99_13

9. RNTR2_2
   Reduced FMN + GTP -> DGTP + FMN C17H19N4O9P + H2O  (cytosol)
   Genes: k141_182_40

10. DATP:pyruvate O2-phosphotransferase Purine metabolism EC:2.7.1.40
   DADP + H+ + Phosphoenolpyruvate -> DATP + Pyruvate  (cytosol)
   Genes: k141_168_43

Subsystem: Purine metabolism